Terpenoid backbone biosynthesis in Salmonella enterica subsp enterica serovar Newport str CVM N18486
Subsystem of AGORA2 Salmonella enterica subsp enterica serovar Newport str CVM N18486, a genome-scale metabolic model of Salmonella enterica subsp enterica serovar Newport str CVM N18486, version 2.01. It holds 19 reactions and 18 genes.

reaction | equation | compartment | EC | gene rule | PMID
DXPS: 1-deoxy-D-xylulose 5-phosphate synthase | Glyceraldehyde 3-phosphate + H+ + Pyruvate => CO2 + 1-deoxy-D-xylulose 5-phosphate | cytosol | 4.1.3.37 | 858306.3.2802.peg | -
DXPRIr: 1-deoxy-D-xylulose reductoisomerase, reversible | 1-deoxy-D-xylulose 5-phosphate + H+ + NADPH <=> 2-C-methyl-D-erythritol 4-phosphate + NADP+ | cytosol | 1.1.1.267 | SEEN486_RS10495 or WP_000811903.1 | -
MEPCT: 2-C-methyl-D-erythritol 4-phosphate cytidylyltransferase | 2-C-methyl-D-erythritol 4-phosphate + CTP + H+ => 4-(cytidine 5-diphospho)-2-C-methyl-D-erythritol + Diphosphate | cytosol | 2.7.7.60 | SEEN486_RS00865 or WP_000741641.1 | -
CDPMEK: 4-(cytidine 5-diphospho)-2-C-methyl-D-erythritol kinase | 4-(cytidine 5-diphospho)-2-C-methyl-D-erythritol + ATP => 2-phospho-4-(cytidine 5-diphospho)-2-C-methyl-D-erythritol + ADP + H+ | cytosol | 2.7.1.148 | SEEN486_RS18230 | -
MECDPS: 2-C-methyl-D-erythritol 2,4-cyclodiphosphate synthase | 2-phospho-4-(cytidine 5-diphospho)-2-C-methyl-D-erythritol => 2-C-methyl-D-erythritol 2,4-cyclodiphosphate + CMP | cytosol | 4.6.1.12 | SEEN486_RS00860 or WP_001219244.1 | -
MECDPDH2: 2C-methyl-D-erythritol 2,4 cyclodiphosphate dehydratase | 2-C-methyl-D-erythritol 2,4-cyclodiphosphate + NADH => 1-hydroxy-2-methyl-2-(E)-butenyl 4-diphosphate + H2O + NAD+ | cytosol | 1.17.7.1 | SEEN486_RS22020 | -
DMPPS: 1-hydroxy-2-methyl-2-(E)-butenyl 4-diphosphate reductase (dmpp) | 1-hydroxy-2-methyl-2-(E)-butenyl 4-diphosphate + H+ + NADH => Dimethylallyl diphosphate + H2O + NAD+ | cytosol | 1.17.1.2 | SEEN486_RS09615 or WP_001166422.1 | -
DMADPMAT: Dimethylallyl-diphosphate:aspulvinone-E dimethylallyltransferase | Aspulvinone E + 2 Dimethylallyl diphosphate <=> Aspulvinone H + 2 Diphosphate | cytosol | - | SEEN486_RS07555 | -
DMPPS2r: 4-hydroxy-3-methylbut-2-enyl diphosphate reductase (NADP), reversible | 1-hydroxy-2-methyl-2-(E)-butenyl 4-diphosphate + H+ + NADPH <=> Dimethylallyl diphosphate + H2O + NADP+ | cytosol | 1.17.1.2 | WP_001166422.1 or SEEN486_RS09615 | -
LCNGDMAT: dimethylallyl-diphosphate:leachianone-G 2-dimethylallyltransferase | Dimethylallyl diphosphate + Leachianone G <=> Diphosphate + Sophoraflavanone G | cytosol | - | SEEN486_RS08255 | -
NGNDMAT: dimethylallyl-diphosphate:naringenin 8-dimethylallyltransferase | Dimethylallyl diphosphate + Naringenin <=> Flavaprenin + Diphosphate | cytosol | - | WP_000139637.1 or SEEN486_RS06845 | -
IPDPS: 1-hydroxy-2-methyl-2-(E)-butenyl 4-diphosphate reductase (ipdp) | 1-hydroxy-2-methyl-2-(E)-butenyl 4-diphosphate + H+ + NADH => H2O + Isopentenyl diphosphate + NAD+ | cytosol | 1.17.1.2 | SEEN486_RS09615 or WP_001166422.1 | -
GGTT: geranylgeranyltranstransferase | 2-trans,6-trans,10-trans-geranylgeranyl diphosphate(3-) + Isopentenyl diphosphate => all-trans-Pentaprenyl diphosphate + Diphosphate | cytosol | 2.5.1.81 | WP_001047354.1 or SEEN486_RS02800 | -
PPTT: trans-pentaprenyltranstransferase | Isopentenyl diphosphate + all-trans-Pentaprenyl diphosphate => all-trans-Hexaprenyl diphosphate + Diphosphate | cytosol | 2.5.1.90 | SEEN486_RS02800 or WP_001047354.1 | -
HEXTT: trans-hexaprenyltranstransferase | all-trans-Hexaprenyl diphosphate + Isopentenyl diphosphate => all-trans-Heptaprenyl diphosphate + Diphosphate | cytosol | 2.5.1.30 | WP_001047354.1 or SEEN486_RS02800 | -
HETT: all-trans-Heptaprenyltransferase | all-trans-Heptaprenyl diphosphate + Isopentenyl diphosphate => all-trans-Octaprenyl diphosphate + Diphosphate | cytosol | 2.5.1.90 | SEEN486_RS02800 or WP_001047354.1 | -
IPDPS2: isopentenyl-diphosphateNAD(P)+ oxidoreductase | 1-hydroxy-2-methyl-2-(E)-butenyl 4-diphosphate + H+ + NADPH => H2O + Isopentenyl diphosphate + NADP+ | cytosol | 1.17.1.2 | SEEN486_RS09615 or WP_001166422.1 | -
PCYSOR: S-prenyl-L-cysteine:oxygen oxidoreductase | H2O + O2 + Prenyl-L-cysteine => L-cysteine + Hydrogen peroxide + Prenal | cytosol | - | WP_000051472.1 | -
SDPNPT: solanesyl-diphosphate:4-hydroxybenzoate nonaprenyltransferase | 4-hydroxybenzoate + all-trans-Nonaprenyl diphosphate; solanesyl diphosphate <=> Nonaprenyl-4-hydroxybenzoate + Diphosphate | cytosol | - | SEEN486_RS07555 | -